One subsystem of AGORA2 Escherichia coli P0302308 4, a genome-scale metabolic model of Escherichia coli P0302308 4, version 2.01: 9 reactions and 8 genes.

- Fe2+ + Protoporphyrin → 2 H+ + Protoheme in the cytosol. Ferrochelatase, Cytosol, encoded by ECP03023084_RS19070.
- Farnesyl diphosphate + H2O + Protoheme → Heme O + Diphosphate in the cytosol. Heme O synthase (EC 2.5.1.-), encoded by ECP03023084_RS19305.
- L-Glutamate 1-semialdehyde ⇌ 5-Amino-4-oxopentanoate in the cytosol. glutamate-1-semialdehyde aminotransferase (EC 5.4.3.8), encoded by ECP03023084_RS20700.
- 2 5-Amino-4-oxopentanoate → 2 H2O + H+ + Porphobilinogen in the cytosol. Porphobilinogen Synthase (EC 4.2.1.24), encoded by ECP03023084_RS19630.
- H2O + 4 Porphobilinogen → Hydroxymethylbilane + 4 Ammonium in the cytosol. Hydroxymethylbilane Synthase (EC 2.5.1.61, 4.3.1.8), encoded by ECP03023084_RS03060.
- Hydroxymethylbilane → H2O + Uroporphyrinogen III in the cytosol. Uroporphyrinogen-Iii Synthase (EC 4.2.1.75), encoded by ECP03023084_RS03065.
- 4 H+ + Uroporphyrinogen III → 4 CO2 + Coproporphyrinogen III in the cytosol. Uroporphyrinogen Decarboxylase (Uroporphyrinogen Iii) (EC 4.1.1.37), encoded by ECP03023084_RS02175.
- Coproporphyrinogen III + 2 H+ + O2 → 2 CO2 + 2 H2O + Protoporphyrinogen IX in the cytosol. Coproporphyrinogen Oxidase (O2 Required) (EC 1.3.3.3), encoded by ECP03023084_RS09665.
- UroporphyrinogenI + 4 H+ → 4 CO2 + Coproporphyrinogen I in the cytosol. uroporphyrinogen decarboxylase (uroporphyrinogen I) (EC 4.1.1.37), encoded by ECP03023084_RS02175.

Genes: ECP03023084_RS09665, ECP03023084_RS19070, ECP03023084_RS20700, ECP03023084_RS19305, ECP03023084_RS03060, ECP03023084_RS19630, ECP03023084_RS03065, ECP03023084_RS02175

Subsystem: Heme synthesis